Transport in an organism or community that the file does not name (part 57 of 111)
Subsystem of modelKMX_COL (edkerk/pcSecYeastSpecies), a genome-scale metabolic model of an organism or community that the file does not name. It holds 21465 reactions and 269 genes.
The model file names no subsystems; reactions are grouped by the subsystem or pathway that their identifiers have in BiGG, VMH, KEGG or MetaCyc, so a group may be only a fragment of its pathway.

9184. KLMA_30031_OG_M1_M9_Survaliancecplx formation of misfoled protein_Yos9p_Hrd1p_Hrd3p (KLMA_30031_ERADL_sec_Sbh1p_Sss1p_Ssh1p_Cdc48p_Ubx2p_Ufd1p_Npl4p_complex)
   8 Ubiquitin for Transfer [cytoplasm] + KLMA_30031_OG_M1_M9_misf_G5 [endoplasmic reticulum] => 8 Ubiquitin [cytoplasm] + KLMA 30031 OG M1 M9 misf G6 [cytoplasm]

9185. KLMA 30031 OG M1 M9 ERAD sec Dsk2p Rad23p Png1p Uba1p complex (KLMA_30031_ERAD7A_sec_Dsk2p_Rad23p_Png1p_Uba1p_complex)
   KLMA 30031 OG M1 M9 misf G6 [cytoplasm] => 2 N-acetyl-alpha-D-glucosamine 1-phosphate [cytoplasm] + 9 D-mannose [endoplasmic reticulum] + KLMA 30031 misfolding [cytoplasm]

9186. KLMA_30034 Signal peptidase (KLMA_30034_co_translation_TC_sec_SPC_complex)
   H2O [cytoplasm] + KLMA 30034 translocate 3 [cytoplasm] => KLMA_30034 [endoplasmic reticulum] + KLMA_30034_sp [endoplasmic reticulum]

9187. KLMA_30034_ERNG_NG_OSTC_complex ER N-glycosylation (KLMA_30034_ERNG_NG_sec_OSTC_complex)
   8 Glucose(3)Mannose(9)GlucoseNAc(2)-PP-dolichol [endoplasmic reticulum] + KLMA_30034 [endoplasmic reticulum] => 8 dolichyl phosphate[endoplasmic reticulum] + KLMA_30034_G3M9 [endoplasmic reticulum]

9188. KLMA_30034_export sp to cytosol (KLMA_30034_export_sp_to_c)
   KLMA_30034_sp [endoplasmic reticulum] => KLMA 30034 sp [cytoplasm]

9189. KLMA_30034_M9_Survaliancecplx formation of misfoled protein_Yos9p_Hrd1p_Hrd3p (KLMA_30034_ERADL_sec_Sbh1p_Sss1p_Ssh1p_Cdc48p_Ubx2p_Ufd1p_Npl4p_complex)
   8 Ubiquitin for Transfer [cytoplasm] + KLMA_30034_M9_misf_G5 [endoplasmic reticulum] => 8 Ubiquitin [cytoplasm] + KLMA 30034 M9 misf G6 [cytoplasm]

9190. KLMA 30034 M9 ERAD sec Dsk2p Rad23p Png1p Uba1p complex (KLMA_30034_ERAD7A_sec_Dsk2p_Rad23p_Png1p_Uba1p_complex)
   KLMA 30034 M9 misf G6 [cytoplasm] => 16 N-acetyl-alpha-D-glucosamine 1-phosphate [cytoplasm] + 56 D-mannose [endoplasmic reticulum] + KLMA 30034 misfolding [cytoplasm]

9191. KLMA 30034 M8 GNG G4 mature LDSV Arf1p Sec3p Sec5p Sec6p Sec8p Sec10p Sec15p Exo70p Exo84p Sec4p Chc1p Clc1p (KLMA_30034_LDSV_sec_Arf1p_Sec3p_Sec5p_Sec6p_Sec8p_Sec10p_Sec15p_Exo70p_Exo84p_Sec4p_Chc1p_Clc1p_complex)
   H2O [cytoplasm] + GTP [cytoplasm] + KLMA 30034 M8 GNG G4 mature[Golgi] [Golgi] => H+ [cytoplasm] + phosphate [cytoplasm] + GDP [cytoplasm] + KLMA_30034_folding [cell envelope]

9192. r_1218_3_complex_formation
   KLMA_30034_folding [cell envelope] => r 1218 3 complex [cytoplasm]

9193. r_1241_4_complex_formation
   KLMA_30034_folding [cell envelope] => r 1241 4 complex [cytoplasm]

9194. r_1243_8_complex_formation
   KLMA_30034_folding [cell envelope] => r 1243 8 complex [cytoplasm]

9195. r_1256_9_complex_formation
   KLMA_30034_folding [cell envelope] => r 1256 9 complex [cytoplasm]

9196. r_1296_3_complex_formation
   KLMA_30034_folding [cell envelope] => r 1296 3 complex [cytoplasm]

9197. r_1297_8_complex_formation
   KLMA_30034_folding [cell envelope] => r 1297 8 complex [cytoplasm]

9198. KLMA_30035 Signal peptidase (KLMA_30035_co_translation_TC_sec_SPC_complex)
   H2O [cytoplasm] + KLMA 30035 translocate 3 [cytoplasm] => KLMA_30035 [endoplasmic reticulum] + KLMA_30035_sp [endoplasmic reticulum]

9199. KLMA_30035_export sp to cytosol (KLMA_30035_export_sp_to_c)
   KLMA_30035_sp [endoplasmic reticulum] => KLMA 30035 sp [cytoplasm]

9200. KLMA_30035_ERADM_sec_Sbh1p_Sss1p_Ssh1p_Cdc48p_Ubx2p_Ufd1p_Npl4p_complex
   8 Ubiquitin for Transfer [cytoplasm] + KLMA_30035_misf_G5 [endoplasmic reticulum] => 8 Ubiquitin [cytoplasm] + KLMA 30035 misf G6 [cytoplasm]

9201. KLMA 30035 mature GLER COPI formation Arf1p Gea1p Gea2p Rer1p Erd2p Cop1p Sec26p Sec27p Sec21p Ret2p Sec28p Ret3p (KLMA_30035_GLER_COPI_formation_sec_Arf1p_Gea1p_Gea2p_Rer1p_Erd2p_Cop1p_Sec26p_Sec27p_Sec21p_Ret2p_Sec28p_Ret3p_complex)
   2 H2O [cytoplasm] + 2 GTP [cytoplasm] + KLMA 30035 mature[Golgi] [Golgi] => 2 H+ [cytoplasm] + 2 phosphate [cytoplasm] + 2 GDP [cytoplasm] + KLMA 30035 mature COPI G1 [cytoplasm]

9202. KLMA 30035 mature GLER COPI uncoating and fission Rer1p Ret2p Cop1p Sec27p Sec21p Bet1p (KLMA_30035_GLER_COPI_uncoating_and_fission_sec_Rer1p_Ret2p_Cop1p_Sec27p_Sec21p_Bet1p_complex)
   KLMA 30035 mature COPI G1 [cytoplasm] => KLMA_30035_mature [endoplasmic reticulum]

9203. KLMA_30035_mature_GLER3_final demand (KLMA_30035_GLER3_Final_demand)
   KLMA_30035_mature [endoplasmic reticulum] => KLMA_30035_folding [endoplasmic reticulum membrane]

9204. r_0362_complex_formation
   KLMA_30035_folding [endoplasmic reticulum membrane] => r 0362 complex [cytoplasm]

9205. r_0375_2_complex_formation
   KLMA_30035_folding [endoplasmic reticulum membrane] => r 0375 2 complex [cytoplasm]

9206. r_0381_complex_formation
   KLMA_30035_folding [endoplasmic reticulum membrane] => r 0381 complex [cytoplasm]

9207. KLMA_30063 Signal peptidase (KLMA_30063_co_translation_TC_sec_SPC_complex)
   H2O [cytoplasm] + KLMA 30063 translocate 3 [cytoplasm] => KLMA_30063 [endoplasmic reticulum] + KLMA_30063_sp [endoplasmic reticulum]

9208. KLMA_30063_ERNG_NG_OSTC_complex ER N-glycosylation (KLMA_30063_ERNG_NG_sec_OSTC_complex)
   Glucose(3)Mannose(9)GlucoseNAc(2)-PP-dolichol [endoplasmic reticulum] + KLMA_30063 [endoplasmic reticulum] => dolichyl phosphate[endoplasmic reticulum] + KLMA_30063_G3M9 [endoplasmic reticulum]

9209. KLMA_30063_export sp to cytosol (KLMA_30063_export_sp_to_c)
   KLMA_30063_sp [endoplasmic reticulum] => KLMA 30063 sp [cytoplasm]

9210. KLMA_30063_M9_Survaliancecplx formation of misfoled protein_Yos9p_Hrd1p_Hrd3p (KLMA_30063_ERADL_sec_Sbh1p_Sss1p_Ssh1p_Cdc48p_Ubx2p_Ufd1p_Npl4p_complex)
   8 Ubiquitin for Transfer [cytoplasm] + KLMA_30063_M9_misf_G5 [endoplasmic reticulum] => 8 Ubiquitin [cytoplasm] + KLMA 30063 M9 misf G6 [cytoplasm]

9211. KLMA 30063 M9 ERAD sec Dsk2p Rad23p Png1p Uba1p complex (KLMA_30063_ERAD7A_sec_Dsk2p_Rad23p_Png1p_Uba1p_complex)
   KLMA 30063 M9 misf G6 [cytoplasm] => 2 N-acetyl-alpha-D-glucosamine 1-phosphate [cytoplasm] + 7 D-mannose [endoplasmic reticulum] + KLMA 30063 misfolding [cytoplasm]

9212. KLMA 30063 M8 GNG G4 mature LDSV Arf1p Sec3p Sec5p Sec6p Sec8p Sec10p Sec15p Exo70p Exo84p Sec4p Chc1p Clc1p (KLMA_30063_LDSV_sec_Arf1p_Sec3p_Sec5p_Sec6p_Sec8p_Sec10p_Sec15p_Exo70p_Exo84p_Sec4p_Chc1p_Clc1p_complex)
   H2O [cytoplasm] + GTP [cytoplasm] + KLMA 30063 M8 GNG G4 mature[Golgi] [Golgi] => H+ [cytoplasm] + phosphate [cytoplasm] + GDP [cytoplasm] + KLMA_30063_folding [cell envelope]

9213. r_0402_1_complex_formation
   KLMA_30063_folding [cell envelope] => r 0402 1 complex [cytoplasm]

9214. KLMA_30073_Post_translation_PSTA_sec_BIP_NEFS_complex
   14 ATP [cytoplasm] + 14 H2O [cytoplasm] + KLMA 30073 translocate 3 [cytoplasm] => 14 H+ [cytoplasm] + 14 ADP [cytoplasm] + 14 phosphate [cytoplasm] + KLMA_30073 [endoplasmic reticulum]

9215. KLMA_30073_Survaliancecplx formation of misfoled protein_Yos9p_Hrd1p_Hrd3p (KLMA_30073_ERADL_sec_Sbh1p_Sss1p_Ssh1p_Cdc48p_Ubx2p_Ufd1p_Npl4p_complex)
   8 Ubiquitin for Transfer [cytoplasm] + KLMA_30073_misf_G5 [endoplasmic reticulum] => 8 Ubiquitin [cytoplasm] + KLMA 30073 misf G6 [cytoplasm]

9216. KLMA 30073 mature LDSV Arf1p Sec3p Sec5p Sec6p Sec8p Sec10p Sec15p Exo70p Exo84p Sec4p Chc1p Clc1p (KLMA_30073_LDSV_sec_Arf1p_Sec3p_Sec5p_Sec6p_Sec8p_Sec10p_Sec15p_Exo70p_Exo84p_Sec4p_Chc1p_Clc1p_complex)
   H2O [cytoplasm] + GTP [cytoplasm] + KLMA 30073 mature[Golgi] [Golgi] => H+ [cytoplasm] + phosphate [cytoplasm] + GDP [cytoplasm] + KLMA_30073_folding [cell envelope]

9217. r_1318_19_complex_formation
   KLMA_30073_folding [cell envelope] => r 1318 19 complex [cytoplasm]

9218. r_1319_19_fwd_complex_formation
   KLMA_30073_folding [cell envelope] => r 1319 19 fwd complex [cytoplasm]

9219. r_1319_19_rvs_complex_formation
   KLMA_30073_folding [cell envelope] => r 1319 19 rvs complex [cytoplasm]

9220. r_1327_19_complex_formation
   KLMA_30073_folding [cell envelope] => r 1327 19 complex [cytoplasm]

9221. r_1330_19_complex_formation
   KLMA_30073_folding [cell envelope] => r 1330 19 complex [cytoplasm]

9222. r_1332_14_complex_formation
   KLMA_30073_folding [cell envelope] => r 1332 14 complex [cytoplasm]

9223. r_1340_10_complex_formation
   KLMA_30073_folding [cell envelope] => r 1340 10 complex [cytoplasm]

9224. r_1342_19_complex_formation
   KLMA_30073_folding [cell envelope] => r 1342 19 complex [cytoplasm]

9225. r_1354_19_complex_formation
   KLMA_30073_folding [cell envelope] => r 1354 19 complex [cytoplasm]

9226. r_1356_17_complex_formation
   KLMA_30073_folding [cell envelope] => r 1356 17 complex [cytoplasm]

9227. r_1357_20_complex_formation
   KLMA_30073_folding [cell envelope] => r 1357 20 complex [cytoplasm]

9228. r_1361_19_complex_formation
   KLMA_30073_folding [cell envelope] => r 1361 19 complex [cytoplasm]

9229. r_1363_20_complex_formation
   KLMA_30073_folding [cell envelope] => r 1363 20 complex [cytoplasm]

9230. r_1365_19_complex_formation
   KLMA_30073_folding [cell envelope] => r 1365 19 complex [cytoplasm]

9231. r_1367_20_complex_formation
   KLMA_30073_folding [cell envelope] => r 1367 20 complex [cytoplasm]

9232. r_1368_18_complex_formation
   KLMA_30073_folding [cell envelope] => r 1368 18 complex [cytoplasm]

9233. r_1369_19_complex_formation
   KLMA_30073_folding [cell envelope] => r 1369 19 complex [cytoplasm]

9234. r_1370_10_complex_formation
   KLMA_30073_folding [cell envelope] => r 1370 10 complex [cytoplasm]

9235. r_1371_19_complex_formation
   KLMA_30073_folding [cell envelope] => r 1371 19 complex [cytoplasm]

9236. r_1373_19_complex_formation
   KLMA_30073_folding [cell envelope] => r 1373 19 complex [cytoplasm]

9237. r_1374_19_complex_formation
   KLMA_30073_folding [cell envelope] => r 1374 19 complex [cytoplasm]

9238. r_1375_19_complex_formation
   KLMA_30073_folding [cell envelope] => r 1375 19 complex [cytoplasm]

9239. r_1377_20_complex_formation
   KLMA_30073_folding [cell envelope] => r 1377 20 complex [cytoplasm]

9240. r_1378_20_complex_formation
   KLMA_30073_folding [cell envelope] => r 1378 20 complex [cytoplasm]

9241. r_1379_19_complex_formation
   KLMA_30073_folding [cell envelope] => r 1379 19 complex [cytoplasm]

9242. r_1401_19_complex_formation
   KLMA_30073_folding [cell envelope] => r 1401 19 complex [cytoplasm]

9243. r_1402_19_complex_formation
   KLMA_30073_folding [cell envelope] => r 1402 19 complex [cytoplasm]

9244. r_1403_19_complex_formation
   KLMA_30073_folding [cell envelope] => r 1403 19 complex [cytoplasm]

9245. r_1451_9_fwd_complex_formation
   KLMA_30073_folding [cell envelope] => r 1451 9 fwd complex [cytoplasm]

9246. r_1451_9_rvs_complex_formation
   KLMA_30073_folding [cell envelope] => r 1451 9 rvs complex [cytoplasm]

9247. r_1452_13_fwd_complex_formation
   KLMA_30073_folding [cell envelope] => r 1452 13 fwd complex [cytoplasm]

9248. r_1452_13_rvs_complex_formation
   KLMA_30073_folding [cell envelope] => r 1452 13 rvs complex [cytoplasm]

9249. r_1453_15_fwd_complex_formation
   KLMA_30073_folding [cell envelope] => r 1453 15 fwd complex [cytoplasm]

9250. r_1453_15_rvs_complex_formation
   KLMA_30073_folding [cell envelope] => r 1453 15 rvs complex [cytoplasm]

9251. r_1454_4_fwd_complex_formation
   KLMA_30073_folding [cell envelope] => r 1454 4 fwd complex [cytoplasm]

9252. r_1454_4_rvs_complex_formation
   KLMA_30073_folding [cell envelope] => r 1454 4 rvs complex [cytoplasm]

9253. r_1456_4_fwd_complex_formation
   KLMA_30073_folding [cell envelope] => r 1456 4 fwd complex [cytoplasm]

9254. r_1456_4_rvs_complex_formation
   KLMA_30073_folding [cell envelope] => r 1456 4 rvs complex [cytoplasm]

9255. r_1458_15_fwd_complex_formation
   KLMA_30073_folding [cell envelope] => r 1458 15 fwd complex [cytoplasm]

9256. r_1458_15_rvs_complex_formation
   KLMA_30073_folding [cell envelope] => r 1458 15 rvs complex [cytoplasm]

9257. r_1459_16_fwd_complex_formation
   KLMA_30073_folding [cell envelope] => r 1459 16 fwd complex [cytoplasm]

9258. r_1459_16_rvs_complex_formation
   KLMA_30073_folding [cell envelope] => r 1459 16 rvs complex [cytoplasm]

9259. r_1460_17_fwd_complex_formation
   KLMA_30073_folding [cell envelope] => r 1460 17 fwd complex [cytoplasm]

9260. r_1460_17_rvs_complex_formation
   KLMA_30073_folding [cell envelope] => r 1460 17 rvs complex [cytoplasm]

9261. r_1462_7_fwd_complex_formation
   KLMA_30073_folding [cell envelope] => r 1462 7 fwd complex [cytoplasm]

9262. r_1462_7_rvs_complex_formation
   KLMA_30073_folding [cell envelope] => r 1462 7 rvs complex [cytoplasm]

9263. r_1463_7_fwd_complex_formation
   KLMA_30073_folding [cell envelope] => r 1463 7 fwd complex [cytoplasm]

9264. r_1463_7_rvs_complex_formation
   KLMA_30073_folding [cell envelope] => r 1463 7 rvs complex [cytoplasm]

9265. r_1464_17_fwd_complex_formation
   KLMA_30073_folding [cell envelope] => r 1464 17 fwd complex [cytoplasm]

9266. r_1464_17_rvs_complex_formation
   KLMA_30073_folding [cell envelope] => r 1464 17 rvs complex [cytoplasm]

9267. Importing KLMA_30089 into m (KLMA_30089_importing_m)
   KLMA 30089 peptide [cytoplasm] => KLMA 30089 peptide [mitochondrion]

9268. export KLMA_30089 subunit from m (KLMA_30089_subunit_export_m)
   KLMA 30089 subunit [mitochondrion] => KLMA 30089 subunit [cytoplasm]

9269. KLMA_30093 Signal peptidase (KLMA_30093_co_translation_TC_sec_SPC_complex)
   H2O [cytoplasm] + KLMA 30093 translocate 3 [cytoplasm] => KLMA_30093 [endoplasmic reticulum] + KLMA_30093_sp [endoplasmic reticulum]

9270. KLMA_30093_ERNG_NG_OSTC_complex ER N-glycosylation (KLMA_30093_ERNG_NG_sec_OSTC_complex)
   2 Glucose(3)Mannose(9)GlucoseNAc(2)-PP-dolichol [endoplasmic reticulum] + KLMA_30093 [endoplasmic reticulum] => 2 dolichyl phosphate[endoplasmic reticulum] + KLMA_30093_G3M9 [endoplasmic reticulum]

9271. KLMA_30093_export sp to cytosol (KLMA_30093_export_sp_to_c)
   KLMA_30093_sp [endoplasmic reticulum] => KLMA 30093 sp [cytoplasm]

9272. KLMA_30093_M9_Survaliancecplx formation of misfoled protein_Yos9p_Hrd1p_Hrd3p (KLMA_30093_ERADL_sec_Sbh1p_Sss1p_Ssh1p_Cdc48p_Ubx2p_Ufd1p_Npl4p_complex)
   8 Ubiquitin for Transfer [cytoplasm] + KLMA_30093_M9_misf_G5 [endoplasmic reticulum] => 8 Ubiquitin [cytoplasm] + KLMA 30093 M9 misf G6 [cytoplasm]

9273. KLMA 30093 M9 ERAD sec Dsk2p Rad23p Png1p Uba1p complex (KLMA_30093_ERAD7A_sec_Dsk2p_Rad23p_Png1p_Uba1p_complex)
   KLMA 30093 M9 misf G6 [cytoplasm] => 4 N-acetyl-alpha-D-glucosamine 1-phosphate [cytoplasm] + 14 D-mannose [endoplasmic reticulum] + KLMA 30093 misfolding [cytoplasm]

9274. KLMA 30093 M8 GNG G4 mature LDSV Arf1p Sec3p Sec5p Sec6p Sec8p Sec10p Sec15p Exo70p Exo84p Sec4p Chc1p Clc1p (KLMA_30093_LDSV_sec_Arf1p_Sec3p_Sec5p_Sec6p_Sec8p_Sec10p_Sec15p_Exo70p_Exo84p_Sec4p_Chc1p_Clc1p_complex)
   H2O [cytoplasm] + GTP [cytoplasm] + KLMA 30093 M8 GNG G4 mature[Golgi] [Golgi] => H+ [cytoplasm] + phosphate [cytoplasm] + GDP [cytoplasm] + KLMA_30093_folding [cell envelope]

9275. r_1311_1_fwd_complex_formation
   KLMA_30093_folding [cell envelope] => r 1311 1 fwd complex [cytoplasm]

9276. r_1311_1_rvs_complex_formation
   KLMA_30093_folding [cell envelope] => r 1311 1 rvs complex [cytoplasm]

9277. r_1312_1_fwd_complex_formation
   KLMA_30093_folding [cell envelope] => r 1312 1 fwd complex [cytoplasm]

9278. r_1312_1_rvs_complex_formation
   KLMA_30093_folding [cell envelope] => r 1312 1 rvs complex [cytoplasm]

9279. r_1313_1_fwd_complex_formation
   KLMA_30093_folding [cell envelope] => r 1313 1 fwd complex [cytoplasm]

9280. r_1313_1_rvs_complex_formation
   KLMA_30093_folding [cell envelope] => r 1313 1 rvs complex [cytoplasm]

9281. r_1315_1_fwd_complex_formation
   KLMA_30093_folding [cell envelope] => r 1315 1 fwd complex [cytoplasm]

9282. r_1315_1_rvs_complex_formation
   KLMA_30093_folding [cell envelope] => r 1315 1 rvs complex [cytoplasm]

9283. r_1316_1_fwd_complex_formation
   KLMA_30093_folding [cell envelope] => r 1316 1 fwd complex [cytoplasm]

9284. r_1316_1_rvs_complex_formation
   KLMA_30093_folding [cell envelope] => r 1316 1 rvs complex [cytoplasm]

9285. r_1317_1_fwd_complex_formation
   KLMA_30093_folding [cell envelope] => r 1317 1 fwd complex [cytoplasm]

9286. r_1317_1_rvs_complex_formation
   KLMA_30093_folding [cell envelope] => r 1317 1 rvs complex [cytoplasm]

9287. r_1347_1_fwd_complex_formation
   KLMA_30093_folding [cell envelope] => r 1347 1 fwd complex [cytoplasm]

9288. r_1347_1_rvs_complex_formation
   KLMA_30093_folding [cell envelope] => r 1347 1 rvs complex [cytoplasm]

9289. r_1400_1_fwd_complex_formation
   KLMA_30093_folding [cell envelope] => r 1400 1 fwd complex [cytoplasm]

9290. r_1400_1_rvs_complex_formation
   KLMA_30093_folding [cell envelope] => r 1400 1 rvs complex [cytoplasm]

9291. r_1405_5_fwd_complex_formation
   KLMA_30093_folding [cell envelope] => r 1405 5 fwd complex [cytoplasm]

9292. r_1405_5_rvs_complex_formation
   KLMA_30093_folding [cell envelope] => r 1405 5 rvs complex [cytoplasm]

9293. r_1406_3_fwd_complex_formation
   KLMA_30093_folding [cell envelope] => r 1406 3 fwd complex [cytoplasm]

9294. r_1406_3_rvs_complex_formation
   KLMA_30093_folding [cell envelope] => r 1406 3 rvs complex [cytoplasm]

9295. r_1407_5_fwd_complex_formation
   KLMA_30093_folding [cell envelope] => r 1407 5 fwd complex [cytoplasm]

9296. r_1407_5_rvs_complex_formation
   KLMA_30093_folding [cell envelope] => r 1407 5 rvs complex [cytoplasm]

9297. r_1408_4_fwd_complex_formation
   KLMA_30093_folding [cell envelope] => r 1408 4 fwd complex [cytoplasm]

9298. r_1408_4_rvs_complex_formation
   KLMA_30093_folding [cell envelope] => r 1408 4 rvs complex [cytoplasm]

9299. r_1409_5_fwd_complex_formation
   KLMA_30093_folding [cell envelope] => r 1409 5 fwd complex [cytoplasm]

9300. r_1409_5_rvs_complex_formation
   KLMA_30093_folding [cell envelope] => r 1409 5 rvs complex [cytoplasm]

9301. r_1410_2_fwd_complex_formation
   KLMA_30093_folding [cell envelope] => r 1410 2 fwd complex [cytoplasm]

9302. r_1410_2_rvs_complex_formation
   KLMA_30093_folding [cell envelope] => r 1410 2 rvs complex [cytoplasm]

9303. r_1411_2_fwd_complex_formation
   KLMA_30093_folding [cell envelope] => r 1411 2 fwd complex [cytoplasm]

9304. r_1411_2_rvs_complex_formation
   KLMA_30093_folding [cell envelope] => r 1411 2 rvs complex [cytoplasm]

9305. r_1412_4_fwd_complex_formation
   KLMA_30093_folding [cell envelope] => r 1412 4 fwd complex [cytoplasm]

9306. r_1412_4_rvs_complex_formation
   KLMA_30093_folding [cell envelope] => r 1412 4 rvs complex [cytoplasm]

9307. r_1413_4_fwd_complex_formation
   KLMA_30093_folding [cell envelope] => r 1413 4 fwd complex [cytoplasm]

9308. r_1413_4_rvs_complex_formation
   KLMA_30093_folding [cell envelope] => r 1413 4 rvs complex [cytoplasm]

9309. r_1416_4_fwd_complex_formation
   KLMA_30093_folding [cell envelope] => r 1416 4 fwd complex [cytoplasm]

9310. r_1416_4_rvs_complex_formation
   KLMA_30093_folding [cell envelope] => r 1416 4 rvs complex [cytoplasm]

9311. r_1418_7_fwd_complex_formation
   KLMA_30093_folding [cell envelope] => r 1418 7 fwd complex [cytoplasm]

9312. r_1418_7_rvs_complex_formation
   KLMA_30093_folding [cell envelope] => r 1418 7 rvs complex [cytoplasm]

9313. r_1419_5_fwd_complex_formation
   KLMA_30093_folding [cell envelope] => r 1419 5 fwd complex [cytoplasm]

9314. r_1419_5_rvs_complex_formation
   KLMA_30093_folding [cell envelope] => r 1419 5 rvs complex [cytoplasm]

9315. r_1423_6_fwd_complex_formation
   KLMA_30093_folding [cell envelope] => r 1423 6 fwd complex [cytoplasm]

9316. r_1423_6_rvs_complex_formation
   KLMA_30093_folding [cell envelope] => r 1423 6 rvs complex [cytoplasm]

9317. r_1424_7_fwd_complex_formation
   KLMA_30093_folding [cell envelope] => r 1424 7 fwd complex [cytoplasm]

9318. r_1424_7_rvs_complex_formation
   KLMA_30093_folding [cell envelope] => r 1424 7 rvs complex [cytoplasm]

9319. r_1425_13_fwd_complex_formation
   KLMA_30093_folding [cell envelope] => r 1425 13 fwd complex [cytoplasm]

9320. r_1425_13_rvs_complex_formation
   KLMA_30093_folding [cell envelope] => r 1425 13 rvs complex [cytoplasm]

9321. r_1428_2_fwd_complex_formation
   KLMA_30093_folding [cell envelope] => r 1428 2 fwd complex [cytoplasm]

9322. r_1428_2_rvs_complex_formation
   KLMA_30093_folding [cell envelope] => r 1428 2 rvs complex [cytoplasm]

9323. r_1429_4_fwd_complex_formation
   KLMA_30093_folding [cell envelope] => r 1429 4 fwd complex [cytoplasm]

9324. r_1429_4_rvs_complex_formation
   KLMA_30093_folding [cell envelope] => r 1429 4 rvs complex [cytoplasm]

9325. Importing KLMA_30105 into m (KLMA_30105_importing_m)
   KLMA 30105 peptide [cytoplasm] => KLMA 30105 peptide [mitochondrion]

9326. export KLMA_30105 subunit from m (KLMA_30105_subunit_export_m)
   KLMA 30105 subunit [mitochondrion] => KLMA 30105 subunit [cytoplasm]

9327. KLMA_30107 Signal peptidase (KLMA_30107_co_translation_TC_sec_SPC_complex)
   H2O [cytoplasm] + KLMA 30107 translocate 3 [cytoplasm] => KLMA_30107 [endoplasmic reticulum] + KLMA_30107_sp [endoplasmic reticulum]

9328. KLMA_30107_export sp to cytosol (KLMA_30107_export_sp_to_c)
   KLMA_30107_sp [endoplasmic reticulum] => KLMA 30107 sp [cytoplasm]

9329. KLMA 30107 GPI G6 OG M1 M9 ERADM sec Sbh1p Sss1p Ssh1p Cdc48p Ubx2p Ufd1p Npl4p complex (KLMA_30107_ERADM_sec_Sbh1p_Sss1p_Ssh1p_Cdc48p_Ubx2p_Ufd1p_Npl4p_complex)
   8 Ubiquitin for Transfer [cytoplasm] + KLMA_30107_GPI_G6_OG_M1_M9_misf_G5 [endoplasmic reticulum] => 8 Ubiquitin [cytoplasm] + KLMA 30107 GPI G6 OG M1 M9 misf G6 [cytoplasm]

9330. KLMA 30107 GPI G6 OG M1 M9 ERAD sec Dsk2p Rad23p Png1p Uba1p complex (KLMA_30107_ERAD7A_sec_Dsk2p_Rad23p_Png1p_Uba1p_complex)
   KLMA 30107 GPI G6 OG M1 M9 misf G6 [cytoplasm] => 4 N-acetyl-alpha-D-glucosamine 1-phosphate [cytoplasm] + 17 D-mannose [endoplasmic reticulum] + KLMA 30107 misfolding [cytoplasm]

9331. KLMA 30107 GPI G6 OG M1 M8 GNG G4 GOG G2 mature GLER COPI formation Arf1p Gea1p Gea2p Rer1p Erd2p Cop1p Sec26p Sec27p Sec21p Ret2p Sec28p Ret3p (KLMA_30107_GLER_COPI_formation_sec_Arf1p_Gea1p_Gea2p_Rer1p_Erd2p_Cop1p_Sec26p_Sec27p_Sec21p_Ret2p_Sec28p_Ret3p_complex)
   2 H2O [cytoplasm] + 2 GTP [cytoplasm] + KLMA 30107 GPI G6 OG M1 M8 GNG G4 GOG G2 mature[Golgi] [Golgi] => 2 H+ [cytoplasm] + 2 phosphate [cytoplasm] + 2 GDP [cytoplasm] + KLMA 30107 GPI G6 OG M1 M8 GNG G4 GOG G2 mature COPI G1 [cytoplasm]

9332. KLMA 30107 GPI G6 OG M1 M8 GNG G4 GOG G2 mature GLER COPI uncoating and fission Rer1p Ret2p Cop1p Sec27p Sec21p Bet1p (KLMA_30107_GLER_COPI_uncoating_and_fission_sec_Rer1p_Ret2p_Cop1p_Sec27p_Sec21p_Bet1p_complex)
   KLMA 30107 GPI G6 OG M1 M8 GNG G4 GOG G2 mature COPI G1 [cytoplasm] => KLMA_30107_mature [endoplasmic reticulum]

9333. KLMA_30124_Post_translation_PSTB_sec_Get1_Get2_complex
   KLMA 30124 translocate 2 [cytoplasm] => KLMA_30124 [endoplasmic reticulum]

9334. KLMA_30124_GPI_G6_Survaliancecplx formation of misfoled protein_Yos9p_Hrd1p_Hrd3p (KLMA_30124_ERADL_sec_Sbh1p_Sss1p_Ssh1p_Cdc48p_Ubx2p_Ufd1p_Npl4p_complex)
   8 Ubiquitin for Transfer [cytoplasm] + KLMA_30124_GPI_G6_misf_G5 [endoplasmic reticulum] => 8 Ubiquitin [cytoplasm] + KLMA 30124 GPI G6 misf G6 [cytoplasm]

9335. KLMA 30124 GPI G6 mature LDSV Arf1p Sec3p Sec5p Sec6p Sec8p Sec10p Sec15p Exo70p Exo84p Sec4p Chc1p Clc1p (KLMA_30124_LDSV_sec_Arf1p_Sec3p_Sec5p_Sec6p_Sec8p_Sec10p_Sec15p_Exo70p_Exo84p_Sec4p_Chc1p_Clc1p_complex)
   H2O [cytoplasm] + GTP [cytoplasm] + KLMA 30124 GPI G6 mature[Golgi] [Golgi] => H+ [cytoplasm] + phosphate [cytoplasm] + GDP [cytoplasm] + KLMA_30124_folding [cell envelope]

9336. r_0052_fwd_complex_formation
   KLMA_80408_folding [mitochondrial membrane] + KLMA_20466_folding [mitochondrial membrane] + KLMA_50550_folding [cell envelope] + KLMA_30124_folding [cell envelope] => r 0052 fwd complex [cytoplasm]

9337. r_0052_rvs_complex_formation
   KLMA_80408_folding [mitochondrial membrane] + KLMA_20466_folding [mitochondrial membrane] + KLMA_50550_folding [cell envelope] + KLMA_30124_folding [cell envelope] => r 0052 rvs complex [cytoplasm]

9338. r_0053_fwd_complex_formation
   KLMA_80408_folding [mitochondrial membrane] + KLMA_20466_folding [mitochondrial membrane] + KLMA_50550_folding [cell envelope] + KLMA_30124_folding [cell envelope] => r 0053 fwd complex [cytoplasm]

9339. r_0053_rvs_complex_formation
   KLMA_80408_folding [mitochondrial membrane] + KLMA_20466_folding [mitochondrial membrane] + KLMA_50550_folding [cell envelope] + KLMA_30124_folding [cell envelope] => r 0053 rvs complex [cytoplasm]

9340. Importing KLMA_30148 into m (KLMA_30148_importing_m)
   KLMA 30148 peptide [cytoplasm] => KLMA 30148 peptide [mitochondrion]

9341. export KLMA_30148 subunit from m (KLMA_30148_subunit_export_m)
   KLMA 30148 subunit [mitochondrion] => KLMA 30148 subunit [cytoplasm]

9342. KLMA_30152 Signal peptidase (KLMA_30152_co_translation_TC_sec_SPC_complex)
   H2O [cytoplasm] + KLMA 30152 translocate 3 [cytoplasm] => KLMA_30152 [endoplasmic reticulum] + KLMA_30152_sp [endoplasmic reticulum]

9343. KLMA_30152_ERNG_NG_OSTC_complex ER N-glycosylation (KLMA_30152_ERNG_NG_sec_OSTC_complex)
   3 Glucose(3)Mannose(9)GlucoseNAc(2)-PP-dolichol [endoplasmic reticulum] + KLMA_30152 [endoplasmic reticulum] => 3 dolichyl phosphate[endoplasmic reticulum] + KLMA_30152_G3M9 [endoplasmic reticulum]

9344. KLMA_30152_export sp to cytosol (KLMA_30152_export_sp_to_c)
   KLMA_30152_sp [endoplasmic reticulum] => KLMA 30152 sp [cytoplasm]

9345. KLMA_30152_M9_Survaliancecplx formation of misfoled protein_Yos9p_Hrd1p_Hrd3p (KLMA_30152_ERADL_sec_Sbh1p_Sss1p_Ssh1p_Cdc48p_Ubx2p_Ufd1p_Npl4p_complex)
   8 Ubiquitin for Transfer [cytoplasm] + KLMA_30152_M9_misf_G5 [endoplasmic reticulum] => 8 Ubiquitin [cytoplasm] + KLMA 30152 M9 misf G6 [cytoplasm]

9346. KLMA 30152 M9 ERAD sec Dsk2p Rad23p Png1p Uba1p complex (KLMA_30152_ERAD7A_sec_Dsk2p_Rad23p_Png1p_Uba1p_complex)
   KLMA 30152 M9 misf G6 [cytoplasm] => 6 N-acetyl-alpha-D-glucosamine 1-phosphate [cytoplasm] + 21 D-mannose [endoplasmic reticulum] + KLMA 30152 misfolding [cytoplasm]

9347. KLMA 30152 M8 GNG G4 mature HDSVI Arf1p Pep12p Swa2p Chc1p Clc1p Apl4p Apl2p Apm1p Aps1p (KLMA_30152_HDSVI_sec_Arf1p_Pep12p_Swa2p_Chc1p_Clc1p_Apl4p_Apl2p_Apm1p_Aps1p_complex)
   H2O [cytoplasm] + GTP [cytoplasm] + KLMA 30152 M8 GNG G4 mature[Golgi] [Golgi] => H+ [cytoplasm] + phosphate [cytoplasm] + GDP [cytoplasm] + KLMA_30152_M8_GNG_G4_mature [cell envelope]

9348. KLMA 30152 M8 GNG G4 mature HDSVII Vps1p Chc1p Clc1p (KLMA_30152_HDSVII_sec_Vps1p_Chc1p_Clc1p_complex)
   H2O [cytoplasm] + GTP [cytoplasm] + KLMA_30152_M8_GNG_G4_mature [cell envelope] => H+ [cytoplasm] + phosphate [cytoplasm] + GDP [cytoplasm] + KLMA 30152 folding [extracellular]

9349. r_0377_3_complex_formation
   KLMA 30152 folding [extracellular] => r 0377 3 complex [cytoplasm]

9350. r_0379_3_complex_formation
   KLMA 30152 folding [extracellular] => r 0379 3 complex [cytoplasm]

9351. r_0380_3_complex_formation
   KLMA 30152 folding [extracellular] => r 0380 3 complex [cytoplasm]

9352. r_1200_3_complex_formation
   KLMA 30152 folding [extracellular] => r 1200 3 complex [cytoplasm]

9353. KLMA_30155_Post_translation_PSTA_sec_BIP_NEFS_complex
   14 ATP [cytoplasm] + 14 H2O [cytoplasm] + KLMA 30155 translocate 3 [cytoplasm] => 14 H+ [cytoplasm] + 14 ADP [cytoplasm] + 14 phosphate [cytoplasm] + KLMA_30155 [endoplasmic reticulum]

9354. KLMA_30155_Survaliancecplx formation of misfoled protein_Yos9p_Hrd1p_Hrd3p (KLMA_30155_ERADL_sec_Sbh1p_Sss1p_Ssh1p_Cdc48p_Ubx2p_Ufd1p_Npl4p_complex)
   8 Ubiquitin for Transfer [cytoplasm] + KLMA_30155_misf_G5 [endoplasmic reticulum] => 8 Ubiquitin [cytoplasm] + KLMA 30155 misf G6 [cytoplasm]

9355. KLMA 30155 mature LDSV Arf1p Sec3p Sec5p Sec6p Sec8p Sec10p Sec15p Exo70p Exo84p Sec4p Chc1p Clc1p (KLMA_30155_LDSV_sec_Arf1p_Sec3p_Sec5p_Sec6p_Sec8p_Sec10p_Sec15p_Exo70p_Exo84p_Sec4p_Chc1p_Clc1p_complex)
   H2O [cytoplasm] + GTP [cytoplasm] + KLMA 30155 mature[Golgi] [Golgi] => H+ [cytoplasm] + phosphate [cytoplasm] + GDP [cytoplasm] + KLMA_30155_folding [cell envelope]

9356. r_0148_1_complex_formation
   KLMA_30155_folding [cell envelope] => r 0148 1 complex [cytoplasm]

9357. KLMA_30158 Signal peptidase (KLMA_30158_co_translation_TC_sec_SPC_complex)
   H2O [cytoplasm] + KLMA 30158 translocate 3 [cytoplasm] => KLMA_30158 [endoplasmic reticulum] + KLMA_30158_sp [endoplasmic reticulum]

9358. KLMA_30158_export sp to cytosol (KLMA_30158_export_sp_to_c)
   KLMA_30158_sp [endoplasmic reticulum] => KLMA 30158 sp [cytoplasm]

9359. KLMA_30158_ERADM_sec_Sbh1p_Sss1p_Ssh1p_Cdc48p_Ubx2p_Ufd1p_Npl4p_complex
   8 Ubiquitin for Transfer [cytoplasm] + KLMA_30158_misf_G5 [endoplasmic reticulum] => 8 Ubiquitin [cytoplasm] + KLMA 30158 misf G6 [cytoplasm]

9360. KLMA 30158 mature GLER COPI formation Arf1p Gea1p Gea2p Rer1p Erd2p Cop1p Sec26p Sec27p Sec21p Ret2p Sec28p Ret3p (KLMA_30158_GLER_COPI_formation_sec_Arf1p_Gea1p_Gea2p_Rer1p_Erd2p_Cop1p_Sec26p_Sec27p_Sec21p_Ret2p_Sec28p_Ret3p_complex)
   2 H2O [cytoplasm] + 2 GTP [cytoplasm] + KLMA 30158 mature[Golgi] [Golgi] => 2 H+ [cytoplasm] + 2 phosphate [cytoplasm] + 2 GDP [cytoplasm] + KLMA 30158 mature COPI G1 [cytoplasm]

9361. KLMA 30158 mature GLER COPI uncoating and fission Rer1p Ret2p Cop1p Sec27p Sec21p Bet1p (KLMA_30158_GLER_COPI_uncoating_and_fission_sec_Rer1p_Ret2p_Cop1p_Sec27p_Sec21p_Bet1p_complex)
   KLMA 30158 mature COPI G1 [cytoplasm] => KLMA_30158_mature [endoplasmic reticulum]

9362. KLMA_30158_mature_GLER3_final demand (KLMA_30158_GLER3_Final_demand)
   KLMA_30158_mature [endoplasmic reticulum] => KLMA_30158_folding [endoplasmic reticulum membrane]

9363. r_0426_complex_formation
   KLMA_30158_folding [endoplasmic reticulum membrane] => r 0426 complex [cytoplasm]

9364. KLMA_30164 Signal peptidase (KLMA_30164_co_translation_TC_sec_SPC_complex)
   H2O [cytoplasm] + KLMA 30164 translocate 3 [cytoplasm] => KLMA_30164 [endoplasmic reticulum] + KLMA_30164_sp [endoplasmic reticulum]

9365. KLMA_30164_export sp to cytosol (KLMA_30164_export_sp_to_c)
   KLMA_30164_sp [endoplasmic reticulum] => KLMA 30164 sp [cytoplasm]

9366. KLMA 30164 GPI G6 M9 ERADM sec Sbh1p Sss1p Ssh1p Cdc48p Ubx2p Ufd1p Npl4p complex (KLMA_30164_ERADM_sec_Sbh1p_Sss1p_Ssh1p_Cdc48p_Ubx2p_Ufd1p_Npl4p_complex)
   8 Ubiquitin for Transfer [cytoplasm] + KLMA_30164_GPI_G6_M9_misf_G5 [endoplasmic reticulum] => 8 Ubiquitin [cytoplasm] + KLMA 30164 GPI G6 M9 misf G6 [cytoplasm]

9367. KLMA 30164 GPI G6 M9 ERAD sec Dsk2p Rad23p Png1p Uba1p complex (KLMA_30164_ERAD7A_sec_Dsk2p_Rad23p_Png1p_Uba1p_complex)
   KLMA 30164 GPI G6 M9 misf G6 [cytoplasm] => 4 N-acetyl-alpha-D-glucosamine 1-phosphate [cytoplasm] + 14 D-mannose [endoplasmic reticulum] + KLMA 30164 misfolding [cytoplasm]

9368. KLMA 30164 GPI G6 M8 GNG G4 mature GLER COPI formation Arf1p Gea1p Gea2p Rer1p Erd2p Cop1p Sec26p Sec27p Sec21p Ret2p Sec28p Ret3p (KLMA_30164_GLER_COPI_formation_sec_Arf1p_Gea1p_Gea2p_Rer1p_Erd2p_Cop1p_Sec26p_Sec27p_Sec21p_Ret2p_Sec28p_Ret3p_complex)
   2 H2O [cytoplasm] + 2 GTP [cytoplasm] + KLMA 30164 GPI G6 M8 GNG G4 mature[Golgi] [Golgi] => 2 H+ [cytoplasm] + 2 phosphate [cytoplasm] + 2 GDP [cytoplasm] + KLMA 30164 GPI G6 M8 GNG G4 mature COPI G1 [cytoplasm]

9369. KLMA 30164 GPI G6 M8 GNG G4 mature GLER COPI uncoating and fission Rer1p Ret2p Cop1p Sec27p Sec21p Bet1p (KLMA_30164_GLER_COPI_uncoating_and_fission_sec_Rer1p_Ret2p_Cop1p_Sec27p_Sec21p_Bet1p_complex)
   KLMA 30164 GPI G6 M8 GNG G4 mature COPI G1 [cytoplasm] => KLMA_30164_mature [endoplasmic reticulum]

9370. KLMA_30164_GPI_G6_M8_GNG_G4_mature_GLER3_final demand (KLMA_30164_GLER3_Final_demand)
   KLMA_30164_mature [endoplasmic reticulum] => KLMA_30164_folding [endoplasmic reticulum membrane]

9371. r_0916_complex_formation
   KLMA_30164_folding [endoplasmic reticulum membrane] => r 0916 complex [cytoplasm]

9372. KLMA_30194_Post_translation_PSTA_sec_BIP_NEFS_complex
   23 ATP [cytoplasm] + 23 H2O [cytoplasm] + KLMA 30194 translocate 3 [cytoplasm] => 23 H+ [cytoplasm] + 23 ADP [cytoplasm] + 23 phosphate [cytoplasm] + KLMA_30194 [endoplasmic reticulum]

9373. KLMA_30194_ERNG_NG_OSTC_complex ER N-glycosylation (KLMA_30194_ERNG_NG_sec_OSTC_complex)
   6 Glucose(3)Mannose(9)GlucoseNAc(2)-PP-dolichol [endoplasmic reticulum] + KLMA_30194 [endoplasmic reticulum] => 6 dolichyl phosphate[endoplasmic reticulum] + KLMA_30194_G3M9 [endoplasmic reticulum]

9374. KLMA_30194_M9_Survaliancecplx formation of misfoled protein_Yos9p_Hrd1p_Hrd3p (KLMA_30194_ERADL_sec_Sbh1p_Sss1p_Ssh1p_Cdc48p_Ubx2p_Ufd1p_Npl4p_complex)
   8 Ubiquitin for Transfer [cytoplasm] + KLMA_30194_M9_misf_G5 [endoplasmic reticulum] => 8 Ubiquitin [cytoplasm] + KLMA 30194 M9 misf G6 [cytoplasm]

9375. KLMA 30194 M9 ERAD sec Dsk2p Rad23p Png1p Uba1p complex (KLMA_30194_ERAD7A_sec_Dsk2p_Rad23p_Png1p_Uba1p_complex)
   KLMA 30194 M9 misf G6 [cytoplasm] => 12 N-acetyl-alpha-D-glucosamine 1-phosphate [cytoplasm] + 42 D-mannose [endoplasmic reticulum] + KLMA 30194 misfolding [cytoplasm]

9376. KLMA 30194 M8 GNG G4 mature transportFromGolgiToOthercompartment (KLMA_30194_transportFromGolgiToOthercompartment)
   KLMA 30194 M8 GNG G4 mature[Golgi] [Golgi] => KLMA_30194_folding[Golgi membrane] [Golgi membrane]

9377. r_0373_2_complex_formation
   KLMA_30194_folding[Golgi membrane] [Golgi membrane] => r 0373 2 complex [cytoplasm]

9378. r_0374_2_complex_formation
   KLMA_30194_folding[Golgi membrane] [Golgi membrane] => r 0374 2 complex [cytoplasm]

9379. Importing KLMA_30196 into m (KLMA_30196_importing_m)
   KLMA 30196 peptide [cytoplasm] => KLMA 30196 peptide [mitochondrion]

9380. export KLMA_30196 subunit from m (KLMA_30196_subunit_export_m)
   KLMA 30196 subunit [mitochondrion] => KLMA 30196 subunit [cytoplasm]

9381. KLMA_30204 Signal peptidase (KLMA_30204_co_translation_TC_sec_SPC_complex)
   H2O [cytoplasm] + KLMA 30204 translocate 3 [cytoplasm] => KLMA_30204 [endoplasmic reticulum] + KLMA_30204_sp [endoplasmic reticulum]

9382. KLMA_30204_ERNG_NG_OSTC_complex ER N-glycosylation (KLMA_30204_ERNG_NG_sec_OSTC_complex)
   Glucose(3)Mannose(9)GlucoseNAc(2)-PP-dolichol [endoplasmic reticulum] + KLMA_30204 [endoplasmic reticulum] => dolichyl phosphate[endoplasmic reticulum] + KLMA_30204_G3M9 [endoplasmic reticulum]

9383. KLMA_30204_export sp to cytosol (KLMA_30204_export_sp_to_c)
   KLMA_30204_sp [endoplasmic reticulum] => KLMA 30204 sp [cytoplasm]

9384. KLMA 30204 M9 ERADM sec Sbh1p Sss1p Ssh1p Cdc48p Ubx2p Ufd1p Npl4p complex (KLMA_30204_ERADM_sec_Sbh1p_Sss1p_Ssh1p_Cdc48p_Ubx2p_Ufd1p_Npl4p_complex)
   8 Ubiquitin for Transfer [cytoplasm] + KLMA_30204_M9_misf_G5 [endoplasmic reticulum] => 8 Ubiquitin [cytoplasm] + KLMA 30204 M9 misf G6 [cytoplasm]

9385. KLMA 30204 M9 ERAD sec Dsk2p Rad23p Png1p Uba1p complex (KLMA_30204_ERAD7A_sec_Dsk2p_Rad23p_Png1p_Uba1p_complex)
   KLMA 30204 M9 misf G6 [cytoplasm] => 2 N-acetyl-alpha-D-glucosamine 1-phosphate [cytoplasm] + 7 D-mannose [endoplasmic reticulum] + KLMA 30204 misfolding [cytoplasm]

9386. KLMA 30204 M8 GNG G4 mature GLER COPI formation Arf1p Gea1p Gea2p Rer1p Erd2p Cop1p Sec26p Sec27p Sec21p Ret2p Sec28p Ret3p (KLMA_30204_GLER_COPI_formation_sec_Arf1p_Gea1p_Gea2p_Rer1p_Erd2p_Cop1p_Sec26p_Sec27p_Sec21p_Ret2p_Sec28p_Ret3p_complex)
   2 H2O [cytoplasm] + 2 GTP [cytoplasm] + KLMA 30204 M8 GNG G4 mature[Golgi] [Golgi] => 2 H+ [cytoplasm] + 2 phosphate [cytoplasm] + 2 GDP [cytoplasm] + KLMA 30204 M8 GNG G4 mature COPI G1 [cytoplasm]

9387. KLMA 30204 M8 GNG G4 mature GLER COPI uncoating and fission Rer1p Ret2p Cop1p Sec27p Sec21p Bet1p (KLMA_30204_GLER_COPI_uncoating_and_fission_sec_Rer1p_Ret2p_Cop1p_Sec27p_Sec21p_Bet1p_complex)
   KLMA 30204 M8 GNG G4 mature COPI G1 [cytoplasm] => KLMA_30204_mature [endoplasmic reticulum]

9388. KLMA_30204_M8_GNG_G4_mature_GLER3_final demand (KLMA_30204_GLER3_Final_demand)
   KLMA_30204_mature [endoplasmic reticulum] => KLMA_30204_folding [endoplasmic reticulum membrane]

9389. r_0316_complex_formation
   KLMA_30204_folding [endoplasmic reticulum membrane] => r 0316 complex [cytoplasm]

9390. KLMA_30208_Post_translation_PSTA_sec_BIP_NEFS_complex
   3 ATP [cytoplasm] + 3 H2O [cytoplasm] + KLMA 30208 translocate 3 [cytoplasm] => 3 H+ [cytoplasm] + 3 ADP [cytoplasm] + 3 phosphate [cytoplasm] + KLMA_30208 [endoplasmic reticulum]

9391. KLMA_30208_Survaliancecplx formation of misfoled protein_Yos9p_Hrd1p_Hrd3p (KLMA_30208_ERADL_sec_Sbh1p_Sss1p_Ssh1p_Cdc48p_Ubx2p_Ufd1p_Npl4p_complex)
   8 Ubiquitin for Transfer [cytoplasm] + KLMA_30208_misf_G5 [endoplasmic reticulum] => 8 Ubiquitin [cytoplasm] + KLMA 30208 misf G6 [cytoplasm]

9392. KLMA 30208 mature LDSV Arf1p Sec3p Sec5p Sec6p Sec8p Sec10p Sec15p Exo70p Exo84p Sec4p Chc1p Clc1p (KLMA_30208_LDSV_sec_Arf1p_Sec3p_Sec5p_Sec6p_Sec8p_Sec10p_Sec15p_Exo70p_Exo84p_Sec4p_Chc1p_Clc1p_complex)
   H2O [cytoplasm] + GTP [cytoplasm] + KLMA 30208 mature[Golgi] [Golgi] => H+ [cytoplasm] + phosphate [cytoplasm] + GDP [cytoplasm] + KLMA_30208_folding [cell envelope]

9393. r_1514_complex_formation
   KLMA_30208_folding [cell envelope] => r 1514 complex [cytoplasm]

9394. r_1521_complex_formation
   KLMA_30208_folding [cell envelope] => r 1521 complex [cytoplasm]

9395. r_1523_complex_formation
   KLMA_30208_folding [cell envelope] => r 1523 complex [cytoplasm]

9396. r_1525_complex_formation
   KLMA_30208_folding [cell envelope] => r 1525 complex [cytoplasm]

9397. r_1535_complex_formation
   KLMA_30208_folding [cell envelope] => r 1535 complex [cytoplasm]

9398. r_1539_complex_formation
   KLMA_30208_folding [cell envelope] => r 1539 complex [cytoplasm]

9399. r_1543_complex_formation
   KLMA_30208_folding [cell envelope] => r 1543 complex [cytoplasm]

9400. r_1546_complex_formation
   KLMA_30208_folding [cell envelope] => r 1546 complex [cytoplasm]

9401. r_1555_complex_formation
   KLMA_30208_folding [cell envelope] => r 1555 complex [cytoplasm]

9402. r_1572_complex_formation
   KLMA_30208_folding [cell envelope] => r 1572 complex [cytoplasm]

9403. r_1579_complex_formation
   KLMA_30208_folding [cell envelope] => r 1579 complex [cytoplasm]

9404. r_1583_complex_formation
   KLMA_30208_folding [cell envelope] => r 1583 complex [cytoplasm]

9405. r_1603_complex_formation
   KLMA_30208_folding [cell envelope] => r 1603 complex [cytoplasm]

9406. r_1609_complex_formation
   KLMA_30208_folding [cell envelope] => r 1609 complex [cytoplasm]